Sulfur Metabolism (Isethionate) (SMP0425176)

Organism: Schlesneria paludicola DSM 18645
Category: Metabolite Pathway / Metabolic
Propagated by homology from SMP0000943

Summary
The sulfur metabolism pathway starts in three possible ways. The first is the uptake of sulfate through an active transport reaction via a sulfate transport system containing an ATP-binding protein which hydrolyses ATP. Sulfate is converted by the sulfate adenylyltransferase enzymatic complex to adenosine phosphosulfate through the addition of adenine from a molecule of ATP, along with one phosphate group. Adenosine phosphosulfate is further converted to phoaphoadenosine phosphosulfate through an ATP hydrolysis and dehydrogenation reaction by the adenylyl-sulfate kinase. Phoaphoadenosine phosphosulfate is finally dehydrogenated and converted to sulfite by phosphoadenosine phosphosulfate reductase. This reaction requires magnesium, and adenosine 3',5'-diphosphate is the bi-product. A thioredoxin is also oxidized. Sulfite can also be produced from the dehydrogenation of cyanide along with the conversion of thiosulfate to thiocyanate by the thiosulfate sulfurtransferase enzymatic complex. Sulfite next undergoes a series of reactions that lead to the production of pyruvic acid, which is a precursor for pathways such as gluconeogenesis. The first reaction in this series is the conversion of sulfite to hydrogen sulfide through hygrogenation and the deoxygenation of sulfite to form a water molecule. The reaction is catalyzed by the sulfite reductase [NADPH] flavoprotein alpha and beta components. Siroheme, 4Fe-4S, flavin mononucleotide, and FAD function as cofactors or prosthetic groups. Hydrogen sulfide next undergoes dehydrogenation in a reversible reaction to form L-Cysteine and acetic acid, via the cysteine synthase complex and the coenzyme pyridoxal 5'-phosphate. L-Cysteine is dehydrogenated and converted to 2-aminoacrylic acid (a bronsted acid) and hydrogen sulfide(which may be reused) by a larger enzymatic complex composed of cysteine synthase A/B, protein malY, cystathionine-β-lyase, and tryptophanase, along with the coenzyme pyridoxal 5'-phosphate. 2-aminoacrylic acid isomerizes to 2-iminopropanoate, which along with a water molecule and a hydrogen ion is lastly converted to pyruvic acid and ammonium in a spontaneous fashion. The second possible initial starting point for sulfur metabolism is the import of taurine(an alternate sulfur source) into the cytoplasm via the taurine ABC transporter complex. Taurine, oxoglutaric acid, and oxygen are converted to sulfite by the alpha-ketoglutarate-dependent taurine dioxygenase. Carbon dioxide, succinic acid, and aminoacetaldehyde are bi-products of this reaction. Sulfite next enters pyruvic acid synthesis as already described. The third variant of sulfur metabolism starts with the import of an alkyl sulfate, in this case 1-butanesulfonate, into the cytoplasm via an aliphatic sulfonate ABC transporter complex which hydrolyses ATP. 1-butanesulfonate is dehydrogenated and along with oxygen is converted to sulfite and betaine aldehyde by the FMNH2-dependent alkanesulfonate monooxygenase enzyme. Water and flavin mononucleotide(which is used in a subsequent reaction as a prosthetic group) are also produced. Sulfite is next converted to pyruvic acid by the process already described.